Metabolic pathways - Nomia melanderi (Alkali bee) (part 6 of 9)
KEGG pathway nmea01100
Organism: Nomia melanderi (Alkali bee) (Eukaryotes > Animals > Insects > Hymenoptera)
Projected from a reference pathway through KEGG orthologs, so not all of it need apply to this organism.

Further reactions:
L-Threonine <=> L-2-Amino-3-oxobutanoic acid. L-Threonine + NAD+ <=> L-2-Amino-3-oxobutanoic acid + NADH + H+ (R01465, EC 1.1.1.103). Catalysed by threonine 3-dehydrogenase: Tdh (116428442).
D-Aspartate <=> Oxaloacetate. D-Aspartate + H2O + Oxygen <=> Oxaloacetate + Ammonia + Hydrogen peroxide (R00359, EC 1.4.3.1). Catalysed by D-aspartate oxidase: Daao1 (116424719).
Acetate <=> Acetyl adenylate. ATP + Acetate <=> Diphosphate + Acetyl adenylate (R00316, EC 6.2.1.1). Catalysed by acetyl-CoA synthetase: AcCoAS.
Acetyl adenylate <=> Acetyl-CoA. Acetyl adenylate + CoA <=> AMP + Acetyl-CoA (R00236, EC 6.2.1.1). Catalysed by acetyl-CoA synthetase: AcCoAS.
Acetaldehyde <=> Acetate. Acetaldehyde + NAD+ + H2O <=> Acetate + NADH + H+ (R00710, EC 1.2.1.3). Catalysed by aldehyde dehydrogenase (NAD+): Aldh, 116435209; aldehyde dehydrogenase family 7 member A1: Aldh7A1.
Acetaldehyde <=> Acetate. Acetaldehyde + NADP+ + H2O <=> Acetate + NADPH + H+ (R00711, EC 1.2.1.5). Catalysed by aldehyde dehydrogenase (NAD(P)+): Aldh-III.
Acetyl phosphate <=> Acetate. Acetyl phosphate + H2O <=> Acetate + Orthophosphate (R00317, EC 3.6.1.7). Catalysed by acylphosphatase: 116429903, 116433666.
Pyruvate <=> Acetyl-CoA. Pyruvate + CoA + NAD+ <=> Acetyl-CoA + CO2 + NADH + H+ (R00209, EC 1.2.1.104). Catalysed by pyruvate dehydrogenase E1 component subunit alpha: 116424520, 116430453; pyruvate dehydrogenase E1 component subunit beta: 116428724, Pdhb (116430119); dihydrolipoyl dehydrogenase: 116424645; pyruvate dehydrogenase E2 component (dihydrolipoyllysine-residue acetyltransferase): 116429734, muc (116435050).
Pyruvate <=> (S)-Lactate. (S)-Lactate + NAD+ <=> Pyruvate + NADH + H+ (R00703, EC 1.1.1.27). Catalysed by L-lactate dehydrogenase: 116424933, 116424934, 116424935, 116424944.
Pyruvate <=> L-Cysteine. L-Cysteine + H2O <=> Hydrogen sulfide + Pyruvate + Ammonia (R00782, EC 4.4.1.1, 4.4.1.13). Catalysed by kynurenine---oxoglutarate transaminase / cysteine-S-conjugate beta-lyase / glutamine---phenylpyruvate transaminase: Kyat; cystathionine gamma-lyase: 116424809, 116424832.
L-Cystine <=> Thiocysteine. L-Cystine + H2O <=> Pyruvate + Ammonia + Thiocysteine (R02408, EC 4.4.1.1, 4.4.1.13). Catalysed by kynurenine---oxoglutarate transaminase / cysteine-S-conjugate beta-lyase / glutamine---phenylpyruvate transaminase: Kyat; cystathionine gamma-lyase: 116424809, 116424832.
L-Cysteate <=> 3-Sulfopyruvate. L-Cysteate + 2-Oxoglutarate <=> 3-Sulfopyruvate + L-Glutamate (R02433, EC 2.6.1.1). Catalysed by aspartate aminotransferase, cytoplasmic: Got1; aspartate aminotransferase, mitochondrial: Got2.
3-Sulfinylpyruvate <=> 3-Sulfino-L-alanine. 3-Sulfino-L-alanine + 2-Oxoglutarate <=> 3-Sulfinylpyruvate + L-Glutamate (R02619, EC 2.6.1.1). Catalysed by aspartate aminotransferase, cytoplasmic: Got1; aspartate aminotransferase, mitochondrial: Got2.
3-Sulfino-L-alanine <=> L-Cysteine. L-Cysteine + Oxygen <=> 3-Sulfino-L-alanine (R00893, EC 1.13.11.20). Catalysed by cysteine dioxygenase: 116428445.
L-Cysteine + [Enzyme]-cysteine <=> [Enzyme]-S-sulfanylcysteine. [Enzyme]-cysteine + L-Cysteine <=> [Enzyme]-S-sulfanylcysteine + L-Alanine (R07460, EC 2.8.1.7). Catalysed by cysteine desulfurase: Nfs1 (116424904).
3-Sulfino-L-alanine <=> Hypotaurine. 3-Sulfino-L-alanine <=> Hypotaurine + CO2 (R02466, EC 4.1.1.15, 4.1.1.29). Catalysed by glutamate decarboxylase: Gad1; sulfinoalanine decarboxylase / aspartate 1-decarboxylase: black, 116433410, 116433722.
Taurine <=> L-Cysteate. L-Cysteate <=> Taurine + CO2 (R01682, EC 4.1.1.15, 4.1.1.29). Catalysed by glutamate decarboxylase: Gad1; sulfinoalanine decarboxylase / aspartate 1-decarboxylase: black, 116433410, 116433722.
Mercaptopyruvate <=> L-Cysteine. L-Cysteine + 2-Oxoglutarate <=> Mercaptopyruvate + Glutamate (R00896, EC 2.6.1.1). Catalysed by aspartate aminotransferase, cytoplasmic: Got1; aspartate aminotransferase, mitochondrial: Got2.
Phosphoenolpyruvate <=> Pyruvate. Nucleoside triphosphate + Pyruvate <=> NDP + Phosphoenolpyruvate (R02320, EC 2.7.1.40). Catalysed by pyruvate kinase: 116427774, 116427775.
2-Oxoglutarate <=> Succinyl-CoA. 2-Oxoglutarate + CoA + NAD+ <=> Succinyl-CoA + CO2 + NADH + H+ (R08549, EC 1.2.1.105). Catalysed by 2-oxoglutarate dehydrogenase E1 component: Nc73EF; dihydrolipoyl dehydrogenase: 116424645; 2-oxoglutarate dehydrogenase E2 component (dihydrolipoamide succinyltransferase): 116427363.
D-Glutamate <=> D-Glutamine. D-Glutamine + H2O <=> D-Glutamate + Ammonia (R01579, EC 3.5.1.2). Catalysed by glutaminase: GLS.
2-Methylpropanoyl-CoA <=> 2-Methylprop-2-enoyl-CoA. 2-Methylpropanoyl-CoA + Acceptor <=> 2-Methylprop-2-enoyl-CoA + Reduced acceptor (R02661, EC 1.3.8.1, 1.3.8.5, 1.3.8.7). Catalysed by butyryl-CoA dehydrogenase: Arc42; acyl-CoA dehydrogenase: Mcad; short-chain 2-methylacyl-CoA dehydrogenase: 116431539.
2-Methylprop-2-enoyl-CoA <=> (S)-3-Hydroxyisobutyryl-CoA. 2-Methylprop-2-enoyl-CoA + H2O <=> (S)-3-Hydroxyisobutyryl-CoA (R04224, EC 4.2.1.17). Catalysed by enoyl-CoA hydratase: Echs1; enoyl-CoA hydratase / long-chain 3-hydroxyacyl-CoA dehydrogenase: Mtpalpha.
(S)-3-Hydroxyisobutyrate <=> (S)-Methylmalonate semialdehyde. (S)-3-Hydroxyisobutyrate + NAD+ <=> (S)-Methylmalonate semialdehyde + NADH + H+ (R05066, EC 1.1.1.31). Catalysed by 3-hydroxyisobutyrate/3-hydroxypropionate dehydrogenase: 116426941.
(S)-Methylmalonate semialdehyde <=> Propanoyl-CoA. (S)-Methylmalonate semialdehyde + CoA + NAD+ <=> Propanoyl-CoA + CO2 + NADH + H+ (R00935, EC 1.2.1.27). Catalysed by malonate-semialdehyde dehydrogenase (acetylating) / methylmalonate-semialdehyde dehydrogenase: 116428570.
(S)-Methylmalonate semialdehyde <=> Methylmalonate. (S)-Methylmalonate semialdehyde + NAD+ + H2O <=> Methylmalonate + NADH + H+ (R03869, EC 1.2.1.3). Catalysed by aldehyde dehydrogenase (NAD+): Aldh, 116435209; aldehyde dehydrogenase family 7 member A1: Aldh7A1.
(S)-Methylmalonate semialdehyde <=> L-3-Aminoisobutanoate. L-3-Aminoisobutanoate + 2-Oxoglutarate <=> (S)-Methylmalonate semialdehyde + L-Glutamate (R04188, EC 2.6.1.22). Catalysed by 4-aminobutyrate aminotransferase / (S)-3-amino-2-methylpropionate transaminase: Gabat, 116433900.
2-Methylpropanoyl-CoA <=> [Dihydrolipoyllysine-residue (2-methylpropanoyl)transferase] S-(2-methylpropanoyl)dihydrolipoyllysine. 2-Methylpropanoyl-CoA + Enzyme N6-(dihydrolipoyl)lysine <=> CoA + [Dihydrolipoyllysine-residue (2-methylpropanoyl)transferase] S-(2-methylpropanoyl)dihydrolipoyllysine (R02662, EC 2.3.1.168). Catalysed by 2-oxoisovalerate dehydrogenase E2 component (dihydrolipoyl transacylase): Dbct.
(9Z,12Z,15Z)-Octadecatrienoic acid <=> Phosphatidylcholine. Phosphatidylcholine + H2O <=> 1-Acyl-sn-glycero-3-phosphocholine + (9Z,12Z,15Z)-Octadecatrienoic acid (R07859, EC 3.1.1.4). Catalysed by secretory phospholipase A2: 116426717, GXIVsPLA2 (116427209), 116427502, 116429520; calcium-independent phospholipase A2: iPLA2-VIA (116428671).
Phosphatidylcholine <=> Phosphatidate. Phosphatidylcholine + H2O <=> Phosphatidate + Choline (R01310, EC 3.1.4.4). Catalysed by phospholipase D1/2: Pld (116428607); phospholipase D3/4: 116429851.
Phosphatidylcholine <=> Phosphatidylserine. Phosphatidylcholine + L-Serine <=> Phosphatidylserine + Choline (R07377). Catalysed by phosphatidylserine synthase 1: l(3)77CDf (116435135).
Phenylpyruvate <=> 2-Hydroxyphenylacetate. Phenylpyruvate + Oxygen <=> 2-Hydroxyphenylacetate + CO2 (R01372, EC 1.13.11.27). Catalysed by 4-hydroxyphenylpyruvate dioxygenase: Hpd.
Phenylacetic acid <=> Phenylacetaldehyde. Phenylacetaldehyde + NAD+ + H2O <=> Phenylacetic acid + NADH + H+ (R02536, EC 1.2.1.5). Catalysed by aldehyde dehydrogenase (NAD(P)+): Aldh-III.
Phenylacetic acid <=> Phenylacetaldehyde. Phenylacetaldehyde + NADP+ + H2O <=> Phenylacetic acid + NADPH + H+ (R02537, EC 1.2.1.5). Catalysed by aldehyde dehydrogenase (NAD(P)+): Aldh-III.
L-Phenylalanine <=> Phenethylamine. L-Phenylalanine <=> Phenethylamine + CO2 (R00699, EC 4.1.1.28). Catalysed by aromatic-L-amino-acid/L-tryptophan decarboxylase: Ddc, 116431041.
L-Phenylalanine <=> L-Tyrosine. Tetrahydrobiopterin + L-Phenylalanine + Oxygen <=> Dihydrobiopterin + L-Tyrosine + H2O (R01795, EC 1.14.16.1). Catalysed by phenylalanine-4-hydroxylase: Hn (116428925).
4-Hydroxyphenylacetaldehyde <=> 4-Hydroxyphenylacetate. 4-Hydroxyphenylacetaldehyde + NAD+ + H2O <=> 4-Hydroxyphenylacetate + NADH + H+ (R02695, EC 1.2.1.5). Catalysed by aldehyde dehydrogenase (NAD(P)+): Aldh-III.
4-Hydroxyphenylacetaldehyde <=> 4-Hydroxyphenylacetate. 4-Hydroxyphenylacetaldehyde + NADP+ + H2O <=> 4-Hydroxyphenylacetate + NADPH + H+ (R02697, EC 1.2.1.5). Catalysed by aldehyde dehydrogenase (NAD(P)+): Aldh-III.
Caffeate <=> Caffeoyl-CoA. ATP + Caffeate + CoA <=> AMP + Diphosphate + Caffeoyl-CoA (R01943, EC 6.2.1.12). Catalysed by 4-coumarate--CoA ligase: 116424392.
Ferulate <=> Feruloyl-CoA. ATP + Ferulate + CoA <=> AMP + Diphosphate + Feruloyl-CoA (R02194, EC 6.2.1.12). Catalysed by 4-coumarate--CoA ligase: 116424392.
Sinapate <=> Sinapoyl-CoA. ATP + Sinapate + CoA <=> AMP + Diphosphate + Sinapoyl-CoA (R02221, EC 6.2.1.12). Catalysed by 4-coumarate--CoA ligase: 116424392.
5-Hydroxyferulic acid <=> 5-Hydroxyferuloyl-CoA. 5-Hydroxyferulic acid + CoA + ATP <=> 5-Hydroxyferuloyl-CoA + AMP + Diphosphate (R06583, EC 6.2.1.12). Catalysed by 4-coumarate--CoA ligase: 116424392.
4-Coumaryl alcohol <=> p-Hydroxyphenyl lignin (R04007, EC 1.11.1.7). Catalysed by peroxidase: Tpx-4 (116430528); peroxiredoxin 6: Prx6a (116423978).
Coniferyl alcohol <=> Guaiacyl lignin (R02596, EC 1.11.1.7). Catalysed by peroxidase: Tpx-4; peroxiredoxin 6: Prx6a.
Sinapyl alcohol <=> Syringyl lignin (R03919, EC 1.11.1.7). Catalysed by peroxidase: Tpx-4; peroxiredoxin 6: Prx6a.
2,3-Bisphospho-D-glycerate <=> 2-Phospho-D-glycerate. 2,3-Bisphospho-D-glycerate + H2O <=> 2-Phospho-D-glycerate + Orthophosphate (R09532, EC 3.1.3.80). Catalysed by multiple inositol-polyphosphate phosphatase / 2,3-bisphosphoglycerate 3-phosphatase: 116428953, 116429027, 116432183.
D-Ribulose 5-phosphate <=> D-Ribulose. ATP + D-Ribulose <=> ADP + D-Ribulose 5-phosphate (R01526, EC 2.7.1.47). Catalysed by D-ribulokinase: 116427559.
GMP <=> GDP. GDP + H2O <=> GMP + Orthophosphate (R00328, EC 3.6.1.6). Catalysed by ectonucleoside triphosphate diphosphohydrolase 5/6: NTPase (116430711); soluble calcium-activated nucleotidase 1: 116425319.
Guanosine 3',5'-bis(diphosphate) <=> GDP. Guanosine 3',5'-bis(diphosphate) + H2O <=> GDP + Diphosphate (R00336, EC 3.1.7.2). Catalysed by guanosine-3',5'-bis(diphosphate) 3'-pyrophosphohydrolase: Mesh1 (116431326).
GDP <=> GTP. GTP + Pyruvate <=> GDP + Phosphoenolpyruvate (R00430, EC 2.7.1.40). Catalysed by pyruvate kinase: 116427774, 116427775.
GTP <=> 3',5'-Cyclic GMP. GTP <=> 3',5'-Cyclic GMP + Diphosphate (R00434, EC 4.6.1.1, 4.6.1.2). Catalysed by adenylate cyclase: ACXD (116433138); guanylate cyclase, other: Gyc88E (116425183), 116429729, 116435173; adenylate cyclase 2: Adcy2 (116428151); adenylate cyclase 3: Ac3 (116434955); adenylate cyclase 5: 116426026; adenylate cyclase 8: Adcy8 (116426288); adenylate cyclase 9: Ac13E (116429546); adenylate cyclase 10: 116429283; guanylate cyclase soluble subunit alpha: Gycalpha99B (116429633); guanylate cyclase soluble subunit beta: Gycbeta100B (116429626); guanylate cyclase 2F: 116431860; atrial natriuretic peptide receptor 1: 116431442, 116434595.
3',5'-Cyclic GMP <=> GMP. 3',5'-Cyclic GMP + H2O <=> GMP (R01234, EC 3.1.4.17, 3.1.4.35). Catalysed by dual 3',5'-cyclic-AMP and -GMP phosphodiesterase 11: 116426388; calcium/calmodulin-dependent 3',5'-cyclic nucleotide phosphodiesterase: 116428679; retinal rod rhodopsin-sensitive cGMP 3',5'-cyclic phosphodiesterase subunit delta: PrBP (116427082); high affinity cGMP-specific 3',5'-cyclic phosphodiesterase 9: Pde9 (116430902); cGMP-specific 3',5'-cyclic phosphodiesterase, invertebrate: Pde6 (116424023); cGMP-dependent 3',5'-cyclic phosphodiesterase: 116429658.
Xanthosine 5'-phosphate <=> Xanthosine. Xanthosine 5'-phosphate + H2O <=> Xanthosine + Orthophosphate (R02719, EC 3.1.3.5). Catalysed by 5'-nucleotidase: Nt5b; 5'-nucleotidase: 116426969.
Xanthosine <=> Xanthine. Xanthosine + Orthophosphate <=> Xanthine + alpha-D-Ribose 1-phosphate (R02297, EC 2.4.2.1). Catalysed by purine-nucleoside phosphorylase: 116424115.
1,7-Dimethylxanthine <=> 1,7-Dimethyluric acid. 1,7-Dimethylxanthine + Oxygen + H2O <=> 1,7-Dimethyluric acid + Hydrogen peroxide (R07977, EC 1.17.3.2). Catalysed by xanthine dehydrogenase/oxidase: ry, 116433044.
dGTP <=> dGMP. dGTP + H2O <=> dGMP + Diphosphate (R01855, EC 3.6.1.-). Catalysed by XTP/dITP diphosphohydrolase: 116428451.
Deoxyguanosine <=> dGMP. ATP + Deoxyguanosine <=> ADP + dGMP (R01967, EC 2.7.1.145). Catalysed by deoxynucleoside kinase: dnk (116423874).
Deoxyguanosine <=> dGMP. dGMP + H2O <=> Deoxyguanosine + Orthophosphate (R01968, EC 3.1.3.5, 3.1.3.89). Catalysed by 5'-nucleotidase: Nt5b; 5'-deoxynucleotidase: 116430895; 5'-nucleotidase: 116426969.
Deoxyguanosine <=> Guanine. Deoxyguanosine + Orthophosphate <=> Guanine + 2-Deoxy-D-ribose 1-phosphate (R01969, EC 2.4.2.1). Catalysed by purine-nucleoside phosphorylase: 116424115.
Dihydrofolate <=> Folate. Dihydrofolate + NAD+ <=> Folate + NADH + H+ (R02235, EC 1.5.1.3). Catalysed by dihydrofolate reductase: Dhfr.
Folate <=> Tetrahydrofolate. Tetrahydrofolate + 2 NAD+ <=> Folate + 2 NADH + 2 H+ (R00937, EC 1.5.1.3). Catalysed by dihydrofolate reductase: Dhfr.
Tetrahydrofolate <=> 10-Formyltetrahydrofolate. 10-Formyltetrahydrofolate + NADP+ + H2O <=> Tetrahydrofolate + CO2 + NADPH + H+ (R00941, EC 1.5.1.6). Catalysed by formyltetrahydrofolate dehydrogenase: 116426038.
5,10-Methylenetetrahydrofolate <=> 5-Methyltetrahydrofolate. 5-Methyltetrahydrofolate + NADP+ <=> 5,10-Methylenetetrahydrofolate + NADPH + H+ (R01224, EC 1.5.1.53). Catalysed by methylenetetrahydrofolate reductase (NADPH): 116424754.
Folinic acid <=> 5,10-Methenyltetrahydrofolate. ATP + Folinic acid + H+ <=> ADP + Orthophosphate + 5,10-Methenyltetrahydrofolate (R02301, EC 6.3.3.2). Catalysed by 5-formyltetrahydrofolate cyclo-ligase: Mthfs (116425457).
Tetrahydrofolate <=> 10-Formyltetrahydrofolate. L-Methionyl-tRNA + 10-Formyltetrahydrofolate <=> Tetrahydrofolate + N-Formylmethionyl-tRNA (R03940, EC 2.1.2.9). Catalysed by methionyl-tRNA formyltransferase: 116429419.
Tetrahydrofolate <=> 5,10-Methenyltetrahydrofolate. 5'-Phosphoribosylglycinamide + 5,10-Methenyltetrahydrofolate + H2O <=> 5'-Phosphoribosyl-N-formylglycinamide + Tetrahydrofolate (R04326, EC 2.1.2.2). Catalysed by phosphoribosylamine--glycine ligase / phosphoribosylglycinamide formyltransferase / phosphoribosylformylglycinamidine cyclo-ligase: Gart.
Folate <=> Tetrahydrofolate. Tetrahydrofolate + 2 NADP+ <=> Folate + 2 NADPH + 2 H+ (R00940, EC 1.5.1.3). Catalysed by dihydrofolate reductase: Dhfr.
Dihydrofolate <=> Folate. Dihydrofolate + NADP+ <=> Folate + NADPH + H+ (R02236, EC 1.5.1.3). Catalysed by dihydrofolate reductase: Dhfr.
Methanethiol <=> Hydrogen sulfide. Methanethiol + Oxygen + H2O <=> Hydrogen sulfide + Formaldehyde + Hydrogen peroxide (R01851, EC 1.8.3.4). Catalysed by methanethiol oxidase: 116432737.
AMP <=> Adenosine. ATP + Adenosine <=> ADP + AMP (R00185, EC 2.7.1.20). Catalysed by adenosine kinase: Adk2 (116427177), 116430324.
Adenosine <=> Adenine. Adenosine + Orthophosphate <=> Adenine + alpha-D-Ribose 1-phosphate (R01561, EC 2.4.2.1). Catalysed by purine-nucleoside phosphorylase: 116424115.
AMP <=> Adenine. AMP + Diphosphate <=> Adenine + 5-Phospho-alpha-D-ribose 1-diphosphate (R00190, EC 2.4.2.7). Catalysed by adenine phosphoribosyltransferase: Aprt (116425692).
P1,P4-Bis(5'-adenosyl)tetraphosphate <=> ATP. P1,P4-Bis(5'-adenosyl)tetraphosphate + H2O <=> ATP + AMP (R00184, EC 3.6.1.17). Catalysed by bis(5'-nucleosidyl)-tetraphosphatase: Apf (116433221).
ATP <=> 3',5'-Cyclic AMP. ATP <=> 3',5'-Cyclic AMP + Diphosphate (R00089, EC 4.6.1.1). Catalysed by adenylate cyclase: ACXD; adenylate cyclase 2: Adcy2; adenylate cyclase 3: Ac3; adenylate cyclase 5: 116426026; adenylate cyclase 8: Adcy8; adenylate cyclase 9: Ac13E; adenylate cyclase 10: 116429283.
3',5'-Cyclic AMP <=> AMP. 3',5'-Cyclic AMP + H2O <=> AMP (R00191, EC 3.1.4.17, 3.1.4.53). Catalysed by cAMP-specific phosphodiesterase 4: dnc (116425115); dual 3',5'-cyclic-AMP and -GMP phosphodiesterase 11: 116426388; calcium/calmodulin-dependent 3',5'-cyclic nucleotide phosphodiesterase: 116428679; cGMP-dependent 3',5'-cyclic phosphodiesterase: 116429658; high affinity cAMP-specific and IBMX-insensitive 3',5'-cyclic phosphodiesterase 8: Pde8 (116434099).
dATP <=> dADP. dATP + Pyruvate <=> dADP + Phosphoenolpyruvate (R01138, EC 2.7.1.40). Catalysed by pyruvate kinase: 116427774, 116427775.
dADP <=> dAMP. ATP + dAMP <=> ADP + dADP (R01547, EC 2.7.4.3). Catalysed by adenylate kinase: Ak2, Ak1, 116434832; adenylate kinase: Ak6.
dAMP <=> Deoxyadenosine. dAMP + H2O <=> Deoxyadenosine + Orthophosphate (R02088, EC 3.1.3.5, 3.1.3.89). Catalysed by 5'-nucleotidase: Nt5b; 5'-deoxynucleotidase: 116430895; 5'-nucleotidase: 116426969.
Deoxyadenosine <=> Deoxyinosine. Deoxyadenosine + H2O <=> Deoxyinosine + Ammonia (R02556, EC 3.5.4.4). Catalysed by adenosine deaminase CECR1: 116432116.
Deoxyadenosine <=> Adenine. Deoxyadenosine + Orthophosphate <=> Adenine + 2-Deoxy-D-ribose 1-phosphate (R02557, EC 2.4.2.1). Catalysed by purine-nucleoside phosphorylase: 116424115.
dAMP <=> Deoxyadenosine. ATP + Deoxyadenosine <=> ADP + dAMP (R02089, EC 2.7.1.145). Catalysed by deoxynucleoside kinase: dnk.
Sulfite <=> Sulfate. Sulfite + Oxygen + H2O <=> Sulfate + Hydrogen peroxide (R00533, EC 1.8.3.1). Catalysed by sulfite oxidase: shop (116431631).
Hydrogen sulfide <=> S-Sulfanylglutathione. Hydrogen sulfide + Glutathione + Quinone <=> S-Sulfanylglutathione + Hydroquinone (R11929, EC 1.8.5.8). Catalysed by eukaryotic sulfide quinone oxidoreductase: Sqor (116428931).
S-Sulfanylglutathione <=> Sulfite. S-Sulfanylglutathione + Oxygen + H2O <=> Glutathione + Sulfite (R08678, EC 1.13.11.18). Catalysed by sulfur dioxygenase: 116426316, sprt (116435232).
Cob(I)yrinate a,c diamide <=> Adenosyl cobyrinate a,c diamide. Cob(I)yrinate a,c diamide + ATP <=> Adenosyl cobyrinate a,c diamide + Triphosphate (R05220, EC 2.5.1.17). Catalysed by cob(I)alamin adenosyltransferase: 116431794.
1-(5'-Phosphoribosyl)-5-amino-4-imidazolecarboxamide <=> 5-Amino-4-imidazolecarboxyamide. 1-(5'-Phosphoribosyl)-5-amino-4-imidazolecarboxamide + Diphosphate <=> 5-Amino-4-imidazolecarboxyamide + 5-Phospho-alpha-D-ribose 1-diphosphate (R04378, EC 2.4.2.7). Catalysed by adenine phosphoribosyltransferase: Aprt.
Hypoxanthine <=> Deoxyinosine. Deoxyinosine + Orthophosphate <=> Hypoxanthine + 2-Deoxy-D-ribose 1-phosphate (R02748, EC 2.4.2.1). Catalysed by purine-nucleoside phosphorylase: 116424115.
IMP <=> GMP. IMP + Ammonia + NADP+ <=> GMP + NADPH + H+ (R01134, EC 1.7.1.7). Catalysed by GMP reductase: 116431857.
Dimethylallyl diphosphate <=> tRNA containing 6-isopentenyladenosine. Dimethylallyl diphosphate + tRNA adenine <=> Diphosphate + tRNA containing 6-isopentenyladenosine (R01122, EC 2.5.1.75). Catalysed by tRNA dimethylallyltransferase: 116425422.
3-Methyl-2-oxobutanoic acid <=> [Dihydrolipoyllysine-residue (2-methylpropanoyl)transferase] S-(2-methylpropanoyl)dihydrolipoyllysine. 3-Methyl-2-oxobutanoic acid + Enzyme N6-(lipoyl)lysine <=> [Dihydrolipoyllysine-residue (2-methylpropanoyl)transferase] S-(2-methylpropanoyl)dihydrolipoyllysine + CO2 (R01701, EC 1.2.4.4). Catalysed by 2-oxoisovalerate dehydrogenase E1 component subunit alpha: BckdhA; 2-oxoisovalerate dehydrogenase E1 component subunit beta: BckdhB.
2-Oxobutanoate <=> 2-(alpha-Hydroxypropyl)thiamine diphosphate. 2-Oxobutanoate + Thiamin diphosphate <=> 2-(alpha-Hydroxypropyl)thiamine diphosphate + CO2 (R10996, EC 1.2.4.4). Catalysed by 2-oxoisovalerate dehydrogenase E1 component subunit alpha: BckdhA; 2-oxoisovalerate dehydrogenase E1 component subunit beta: BckdhB.
2-(alpha-Hydroxypropyl)thiamine diphosphate <=> Enzyme N6-(S-propyldihydrolipoyl)lysine. 2-(alpha-Hydroxypropyl)thiamine diphosphate + Enzyme N6-(lipoyl)lysine <=> Enzyme N6-(S-propyldihydrolipoyl)lysine + Thiamin diphosphate (R10997, EC 1.2.4.4). Catalysed by 2-oxoisovalerate dehydrogenase E1 component subunit alpha: BckdhA; 2-oxoisovalerate dehydrogenase E1 component subunit beta: BckdhB.
(S)-3-Methyl-2-oxopentanoic acid <=> [Dihydrolipoyllysine-residue (2-methylpropanoyl)transferase] S-(2-methylbutanoyl)dihydrolipoyllysine. (S)-3-Methyl-2-oxopentanoic acid + Enzyme N6-(lipoyl)lysine <=> [Dihydrolipoyllysine-residue (2-methylpropanoyl)transferase] S-(2-methylbutanoyl)dihydrolipoyllysine + CO2 (R04225, EC 1.2.4.4). Catalysed by 2-oxoisovalerate dehydrogenase E1 component subunit alpha: BckdhA; 2-oxoisovalerate dehydrogenase E1 component subunit beta: BckdhB.
(S)-2-Methylbutanoyl-CoA <=> [Dihydrolipoyllysine-residue (2-methylpropanoyl)transferase] S-(2-methylbutanoyl)dihydrolipoyllysine. (S)-2-Methylbutanoyl-CoA + Enzyme N6-(dihydrolipoyl)lysine <=> CoA + [Dihydrolipoyllysine-residue (2-methylpropanoyl)transferase] S-(2-methylbutanoyl)dihydrolipoyllysine (R03174, EC 2.3.1.168). Catalysed by 2-oxoisovalerate dehydrogenase E2 component (dihydrolipoyl transacylase): Dbct.
D-Fructose <=> D-Fructose 6-phosphate. ATP + D-Fructose <=> ADP + D-Fructose 6-phosphate (R00760, EC 2.7.1.1). Catalysed by hexokinase: Hex-A.
D-Fructose <=> D-Fructose 1-phosphate. ATP + D-Fructose <=> ADP + D-Fructose 1-phosphate (R00866, EC 2.7.1.3). Catalysed by ketohexokinase: 116435153.
D-Fructose 1-phosphate <=> Glycerone phosphate. D-Fructose 1-phosphate <=> Glycerone phosphate + D-Glyceraldehyde (R02568, EC 4.1.2.13). Catalysed by fructose-bisphosphate aldolase, class I: 116428066, Ald1.
alpha-D-Glucose <=> beta-D-Glucose (R01602, EC 5.1.3.3). Catalysed by aldose 1-epimerase: 116424659, 116425453, 116435028.
beta-D-Glucose <=> beta-D-Glucose 6-phosphate. ATP + beta-D-Glucose <=> ADP + beta-D-Glucose 6-phosphate (R01600, EC 2.7.1.1). Catalysed by hexokinase: Hex-A.
beta-D-Glucose <=> beta-D-Glucose 6-phosphate. beta-D-Glucose + ADP <=> beta-D-Glucose 6-phosphate + AMP (R09086, EC 2.7.1.147). Catalysed by ADP-dependent glucokinase: 116434808.
CMP <=> Cytidine. CMP + H2O <=> Cytidine + Orthophosphate (R00511, EC 3.1.3.5, 3.1.3.91). Catalysed by 5'-nucleotidase: Nt5b; 5'-nucleotidase: 116426969; 7-methylguanosine nucleotidase: cN-IIIB (116426506).
Cytidine <=> Uridine. Cytidine + H2O <=> Uridine + Ammonia (R01878, EC 3.5.4.5). Catalysed by cytidine deaminase: 116434703.
Uracil <=> Pseudouridine 5'-phosphate. Uracil + D-Ribose 5-phosphate <=> Pseudouridine 5'-phosphate + H2O (R01055, EC 4.2.1.70). Catalysed by pseudouridylate synthase / pseudouridine kinase: 116433651.
CMP <=> Cytidine. ATP + Cytidine <=> ADP + CMP (R00513, EC 2.7.1.48). Catalysed by uridine kinase: 116426326, Uck (116434855).
CMP <=> Cytidine. UTP + Cytidine <=> UDP + CMP (R00516). Catalysed by uridine kinase: 116426326, Uck.
CMP <=> Cytidine. GTP + Cytidine <=> GDP + CMP (R00517, EC 2.7.1.48). Catalysed by uridine kinase: 116426326, Uck.
CMP <=> Cytidine. dATP + Cytidine <=> dADP + CMP (R01548). Catalysed by uridine kinase: 116426326, Uck.
CMP <=> Cytidine. dGTP + Cytidine <=> dGDP + CMP (R02091). Catalysed by uridine kinase: 116426326, Uck.
CMP <=> Cytidine. dCTP + Cytidine <=> dCDP + CMP (R02371). Catalysed by uridine kinase: 116426326, Uck.
CMP <=> Cytidine. dUTP + Cytidine <=> dUDP + CMP (R02372). Catalysed by uridine kinase: 116426326, Uck.
CDP <=> CMP. ATP + CMP <=> ADP + CDP (R00512, EC 2.7.4.14). Catalysed by UMP-CMP kinase: Dak1.
dUDP <=> dUMP. ATP + dUMP <=> ADP + dUDP (R02098, EC 2.7.4.9). Catalysed by dTMP kinase: 116432089.
dUMP <=> dCMP. dCMP + H2O <=> dUMP + Ammonia (R01663, EC 3.5.4.12). Catalysed by dCMP deaminase: 116429675.
D-Proline <=> 1-Pyrroline-2-carboxylate. D-Proline + Oxygen <=> 1-Pyrroline-2-carboxylate + Hydrogen peroxide (R02894, EC 1.4.3.3). Catalysed by D-amino-acid oxidase: 116430153.
L-Serine <=> L-Cysteine. L-Serine + Hydrogen sulfide <=> L-Cysteine + H2O (R00891, EC 4.2.1.22). Catalysed by cystathionine beta-synthase: Cbs.
L-Serine <=> 5,10-Methylenetetrahydromethanopterin. L-Serine + 5,6,7,8-Tetrahydromethanopterin <=> 5,10-Methylenetetrahydromethanopterin + Glycine + H2O (R09099, EC 2.1.2.1). Catalysed by glycine hydroxymethyltransferase: Shmt.
UDP-N-acetyl-alpha-D-glucosamine <=> Chitin. UDP-N-acetyl-alpha-D-glucosamine + Chitin <=> UDP + Chitin (R02335, EC 2.4.1.16). Catalysed by chitin synthase: kkv (116425531), 116429133.
Chitin <=> N-Acetyl-D-glucosamine. Chitin + H2O <=> N-Acetyl-D-glucosamine + Chitin (R01206, EC 3.2.1.14). Catalysed by chitinase: 116426611, 116427002, Cht7 (116428058), 116431685, 116433159.
Chitin <=> Chitobiose. Chitin + H2O <=> Chitobiose + Chitin (R02334, EC 3.2.1.14). Catalysed by chitinase: 116426611, 116427002, Cht7, 116431685, 116433159.
Chitobiose <=> N-Acetyl-D-glucosamine. Chitobiose + H2O <=> 2 N-Acetyl-D-glucosamine (R00022, EC 3.2.1.52). Catalysed by hexosaminidase: Hexo1.
Uroporphyrinogen I <=> Coproporphyrinogen I. Uroporphyrinogen I <=> Coproporphyrinogen I + 4 CO2 (R04972, EC 4.1.1.37). Catalysed by uroporphyrinogen decarboxylase: Urod.
Heme <=> Biliverdin. Heme + 3 [Reduced NADPH---hemoprotein reductase] + 3 Oxygen <=> Biliverdin + CO + Fe2+ + 3 [Oxidized NADPH---hemoprotein reductase] + 3 H2O (R00311, EC 1.14.14.18). Catalysed by heme oxygenase 1: Ho (116426858).
Heme <=> Cytochrome c. Cytochrome c <=> Apocytochrome c + Heme (R02480, EC 4.4.1.17). Catalysed by cytochrome c heme-lyase: Cchl (116425991).
Heme <=> Heme O. Heme + H2O + trans,trans-Farnesyl diphosphate <=> Heme O + Diphosphate (R07411, EC 2.5.1.141). Catalysed by heme o synthase: Cox10 (116425013).
Heme O <=> Heme A. Heme O + H2O + 2 Acceptor <=> Heme A + 2 Reduced acceptor (R07412, EC 1.17.99.9). Catalysed by heme a synthase: 116431616.
L-Proline <=> Hydroxyproline. L-Proline + 2-Oxoglutarate + Oxygen <=> Hydroxyproline + Succinate + CO2 (R01252, EC 1.14.11.2). Catalysed by prolyl 4-hydroxylase: PH4alphaEFB (116430966).
Hydroxyproline <=> L-1-Pyrroline-3-hydroxy-5-carboxylate. Hydroxyproline + NAD+ <=> L-1-Pyrroline-3-hydroxy-5-carboxylate + NADH + H+ (R03291, EC 1.5.1.2). Catalysed by pyrroline-5-carboxylate reductase: 116424696, P5cr.
Hydroxyproline <=> L-1-Pyrroline-3-hydroxy-5-carboxylate. Hydroxyproline + NADP+ <=> L-1-Pyrroline-3-hydroxy-5-carboxylate + NADPH + H+ (R03293, EC 1.5.1.2). Catalysed by pyrroline-5-carboxylate reductase: 116424696, P5cr.
alpha-D-Ribose 1-phosphate <=> D-Ribose 5-phosphate (R01057, EC 5.4.2.2, 5.4.2.7). Catalysed by phosphoglucomutase: Pgm1; phosphoglucomutase / phosphopentomutase: Pgm2a.
UMP <=> Uridine. UMP + H2O <=> Uridine + Orthophosphate (R00963, EC 3.1.3.5). Catalysed by 5'-nucleotidase: Nt5b; 5'-nucleotidase: 116426969.
UMP <=> Uridine. UTP + Uridine <=> UDP + UMP (R00967). Catalysed by uridine kinase: 116426326, Uck.
UMP <=> Uridine. GTP + Uridine <=> GDP + UMP (R00968, EC 2.7.1.48). Catalysed by uridine kinase: 116426326, Uck.
UMP <=> Uridine. ITP + Uridine <=> IDP + UMP (R00970). Catalysed by uridine kinase: 116426326, Uck.
UMP <=> Uridine. dGTP + Uridine <=> dGDP + UMP (R01880). Catalysed by uridine kinase: 116426326, Uck.
UMP <=> Uridine. dTTP + Uridine <=> dTDP + UMP (R02097). Catalysed by uridine kinase: 116426326, Uck.
UMP <=> Uridine. dCTP + Uridine <=> dCDP + UMP (R02327). Catalysed by uridine kinase: 116426326, Uck.
UMP <=> Uridine. dUTP + Uridine <=> dUDP + UMP (R02332). Catalysed by uridine kinase: 116426326, Uck.
Riboflavin <=> FMN. FMN + H2O <=> Riboflavin + Orthophosphate (R00548, EC 3.1.3.2). Catalysed by low molecular weight phosphotyrosine protein phosphatase: 116428045, 116428046; lysosomal acid phosphatase: 116430877, 116432771.
Thiamin diphosphate <=> Thiamin monophosphate. Thiamin diphosphate + H2O <=> Thiamin monophosphate + Orthophosphate (R00615, EC 3.6.1.15). Catalysed by nucleoside-triphosphatase: 116427497.
Thiamin diphosphate <=> Thiamin triphosphate. Thiamin diphosphate + ADP <=> Thiamin triphosphate + AMP (R11319, EC 2.7.4.3). Catalysed by adenylate kinase: Ak2, Ak1, 116434832.
1-Phosphatidyl-D-myo-inositol <=> Inositol 1-phosphate. 1-Phosphatidyl-D-myo-inositol + H2O <=> Inositol 1-phosphate + 1,2-Diacyl-sn-glycerol (R03332, EC 3.1.4.11). Catalysed by phosphatidylinositol phospholipase C, gamma-1: sl; phosphatidylinositol phospholipase C, beta: 116429214, 116430051, Plc21C; phosphatidylinositol phospholipase C, epsilon: 116427826.
Inositol 1-phosphate <=> myo-Inositol. Inositol 1-phosphate + H2O <=> myo-Inositol + Orthophosphate (R01185, EC 3.1.3.25). Catalysed by myo-inositol-1(or 4)-monophosphatase: 116424151, 116425300, 116425301, 116425302; inositol-phosphate phosphatase / L-galactose 1-phosphate phosphatase: 116425303.
